# De Novo Triacylglycerol Biosynthesis TG(18:1(11Z)/22:0/22:2(13Z,16Z)) (SMP0021753, PW022628)

Organism: Homo sapiens
Category: Metabolic

## Description
A triglyceride (TG, triacylglycerol, TAG, or triacylglyceride) is an ester derived from glycerol and three fatty acids. Triglycerides are the main constituents of body fat in humans and other animals, as well as vegetable fat. They are also present in the blood to enable the bidirectional transference of adipose fat and blood glucose from the liver, and are a major component of human skin oils. (Wikipedia) De novo biosynthesis of triglycerides is also known as the phosphatidic acid pathway, and it is mainly associated with the liver and adipose tissue. All membrane-localized enzymes are coloured dark green in the image. First, dihydroxyacetone phosphate (or glycerone phosphate) from glycolysis is used by the cytosolic enzyme glycerol-3-phosphate dehydrogenase [NAD(+)] to synthesize sn-glycerol 3-phosphate. Second, the mitochondrial outer membrane enzyme glycerol-3-phosphate acyltransferase esterifies an acyl-group to the sn-1 position of sn-glycerol 3-phosphate to form 1-acyl-sn-glycerol 3-phosphate (lysophosphatidic acid or LPA). The next three steps are localized to the endoplasmic reticulum membrane. The enzyme 1-acyl-sn-glycerol-3-phosphate acyltransferase converts LPA into phosphatidic acid (1,2-diacyl-sn-glycerol 3-phosphate) by esterifying an acyl-group to the sn-2 position of the glycerol backbone. Next, magnesium-dependent phosphatidate phosphatase catalyzes the conversion of phosphatidic acid into diacylglycerol. Last, the enzyme diacylglycerol O-acyltransferase synthesizes triacylglycerol from diacylglycerol and a fatty acyl-CoA.

## Steps
1. NADH + Dihydroxyacetone phosphate + Hydrogen Ion => NAD + Glycerol 3-phosphate; catalyst: Glycerol-3-phosphate dehydrogenase [NAD(+)], cytoplasmic (GPD1)
2. Glycerol 3-phosphate + cis-Vaccenoyl-CoA => Coenzyme A + LPA(18:1(11Z)/0:0); catalyst: Glycerol-3-phosphate acyltransferase 1, mitochondrial (GPAM)
3. Docosanoyl-CoA + LPA(18:1(11Z)/0:0) => Coenzyme A + PA(18:1(11Z)/22:0); catalyst: 1-acyl-sn-glycerol-3-phosphate acyltransferase alpha (AGPAT1)
4. PA(18:1(11Z)/22:0) + Water => DG(18:1(11Z)/22:0/0:0) + Phosphate; catalyst: Phosphatidate phosphatase LPIN1 (LPIN1)
5. DG(18:1(11Z)/22:0/0:0) + Docosadienoyl-CoA => Coenzyme A + TG(18:1(11Z)/22:0/22:2(13Z,16Z)); catalyst: Diacylglycerol O-acyltransferase 1 (DGAT1)

## Linked pathways
Glycolysis via Dihydroxyacetone phosphate

## Proteins
Glycerol-3-phosphate acyltransferase 1, mitochondrial (GPAM, Q9HCL2); Glycerol-3-phosphate dehydrogenase [NAD(+)], cytoplasmic (GPD1, P21695); 1-acyl-sn-glycerol-3-phosphate acyltransferase alpha (AGPAT1, Q99943); Diacylglycerol O-acyltransferase 1 (DGAT1, O75907); Phosphatidate phosphatase LPIN1 (LPIN1, Q14693)

## Metabolites
Coenzyme A; DG(18:1(11Z)/22:0/0:0); Dihydroxyacetone phosphate; Docosadienoyl-CoA; Docosanoyl-CoA; Glycerol 3-phosphate; Hydrogen Ion; LPA(18:1(11Z)/0:0); NAD; NADH; PA(18:1(11Z)/22:0); Phosphate; TG(18:1(11Z)/22:0/22:2(13Z,16Z)); Water; cis-Vaccenoyl-CoA

## References
PMID 18238778, PMID 21873652, PMID 16214399, PMID 8944226, PMID 24549054, PMID 7772607, PMID 14702039, PMID 17974005